One subsystem of bin13.mdl (vicru93/Community-scale-metabolic-modelling-in-AD), a genome-scale metabolic model of an organism or community that the file does not name: 5 reactions and 8 genes.
The model file names no subsystems; reactions are grouped by the subsystem or pathway that their identifiers have in BiGG, VMH, KEGG or MetaCyc, so a group may be only a fragment of its pathway.

1. ammonium-hydroxide:NADP+ oxidoreductase, EC 1.7.1.15, 1.6.6.-, 1.7.1.4
   3 NADH + 5 H+ + Nitrite -> 2 H2O + 3 NAD + NH3  (cytosol)
   Genes: bin13.fa_assembly.RAST.CDS.4_mRNA and bin13.fa_assembly.RAST.CDS.3 and bin13.fa_assembly.RAST.CDS.4 and bin13.fa_assembly.RAST.CDS.3_mRNA

2. ammonia:NAD+ oxidoreductase, EC 1.7.1.10, 1.7.99.1
   H2O + NAD + NH3 <-> NADH + 2 H+ + Hydroxylamine  (cytosol)
   Genes: bin13.fa_assembly.RAST.CDS.1709 and bin13.fa_assembly.RAST.CDS.1709_mRNA

3. reduced ferredoxin:dinitrogen oxidoreductase (ATP-hydrolysing), EC 1.18.6.1
   16 H2O + 16 ATP + N2 + 8 Reducedferredoxin -> 16 ADP + 16 Phosphate + 2 NH3 + 6 H+ + 8 Oxidizedferredoxin + H2  (cytosol)
   Genes: bin13.fa_assembly.RAST.CDS.297 and bin13.fa_assembly.RAST.CDS.297_mRNA

4. Nitrite reductase (NAD(P)H), EC 1.7.1.4
   3 NADPH + 5 H+ + Nitrite -> 2 H2O + 3 NADP + NH3  (cytosol)
   Genes: bin13.fa_assembly.RAST.CDS.4_mRNA and bin13.fa_assembly.RAST.CDS.3 and bin13.fa_assembly.RAST.CDS.4 and bin13.fa_assembly.RAST.CDS.3_mRNA

5. carbamate hydro-lyase, EC 3.5.1.110, 4.2.1.104
   2 H+ + Carbamate -> CO2 + NH3  (cytosol)

Genes: bin13.fa_assembly.RAST.CDS.4_mRNA, bin13.fa_assembly.RAST.CDS.3, bin13.fa_assembly.RAST.CDS.4, bin13.fa_assembly.RAST.CDS.3_mRNA, bin13.fa_assembly.RAST.CDS.1709, bin13.fa_assembly.RAST.CDS.1709_mRNA, bin13.fa_assembly.RAST.CDS.297, bin13.fa_assembly.RAST.CDS.297_mRNA

Subsystem: Nitrogen metabolism